One subsystem of allOutput (diCenzo-GC/S_meliloti_pSymA_swapping), a genome-scale metabolic model of an organism or community that the file does not name: 6 reactions and 9 genes.
The model file names no subsystems; reactions are grouped by the subsystem or pathway that their identifiers have in BiGG, VMH, KEGG or MetaCyc, so a group may be only a fragment of its pathway.

- DKHP <=> Glycerone-phosphate + 3-Oxopropanoate in the cytosol. 5-Dehydro-2-deoxy-D-glyconate-6-phosphate (EC 4.1.2.29), encoded by unknown gene.
- H2O + Inositol 1-phosphate => H+ + Phosphate + L-Inositol in the cytosol. myo-Inositol 1-phosphate phosphahydrolase (EC 3.1.3.25), encoded by Annotated_BL225C.CDS.9742 or Annotated_BL225C.CDS.13023 or Annotated_BL225C.CDS.13215 or Annotated_BL225C.CDS.6572.
- H2O + Inositol 4-phosphate => H+ + Phosphate + L-Inositol in the cytosol. myo-Inositol 4-phosphate phosphahydrolase (EC 3.1.3.25), encoded by Annotated_BL225C.CDS.9742 or Annotated_BL225C.CDS.13023 or Annotated_BL225C.CDS.13215 or Annotated_BL225C.CDS.6572.
- 2-Inosose => H2O + DKDI in the cytosol. 2,4,6/3,5-Pentahydroxycyclohexanone hydro-lyase (EC 4.2.1.44), encoded by Annotated_BL225C.CDS.10593 or (Annotated_BL225C.CDS.11387 or Annotated_BL225C.CDS.11449).
- H2O + DKDI => H+ + 5-Deoxy glucuronic acid in the cytosol. rxn12147 (EC 3.7.1.-, 3.7.1.22), encoded by Annotated_BL225C.CDS.10594.
- 5-Deoxy glucuronic acid <=> DKH in the cytosol. rxn12146 (EC 5.3.1.-), encoded by Annotated_BL225C.CDS.10592.

Genes: Annotated_BL225C.CDS.9742, Annotated_BL225C.CDS.13023, Annotated_BL225C.CDS.13215, Annotated_BL225C.CDS.6572, Annotated_BL225C.CDS.10593, Annotated_BL225C.CDS.11387, Annotated_BL225C.CDS.11449, Annotated_BL225C.CDS.10592, Annotated_BL225C.CDS.10594

Subsystem: Inositol phosphate metabolism